One subsystem of Path2Models BMID000000141287, a genome-scale metabolic model of Chlamydophila pneumoniae CWL029: 14 reactions and 17 genes.
The model assigns no subsystems; reactions are grouped by the KEGG pathway of their KEGG reaction, so a group may be only a fragment of its pathway. Arrows are two-way because the pipeline did not curate directions.

1. D-mannose 6-phosphate 1,6-phosphomutase, EC 5.4.2.8
   alpha-D-mannose 1-phosphate(2-) <=> D-mannopyranose 6-phosphate(2-)  (intracellular)
   Genes: CPn0056 or MetaCyc_GHEY_56_MONOMER

2. Phosphoenolpyruvate:UDP-N-acetyl-D-glucosamine 1-carboxyvinyl-transferase, EC 2.5.1.7
   UDP-N-acetyl-alpha-D-glucosamine(2-) + phosphoenolpyruvate <=> UDP-N-acetyl-3-O-(1-carboxylatovinyl)-alpha-D-glucosamine + phosphate  (intracellular)
   Genes: CPn0571 or MetaCyc_GHEY_590_MONOMER

3. UDP-N-acetylmuramate:NADP+ oxidoreductase, EC 1.1.1.158
   H(+) + NADH(2-) + UDP-N-acetyl-3-O-(1-carboxylatovinyl)-alpha-D-glucosamine <=> UDP-N-acetyl-alpha-D-muramate + NAD(+)  (intracellular)
   Genes: CPn0988

4. UDP-N-acetylmuramate:NADP+ oxidoreductase, EC 1.1.1.158
   H(+) + UDP-N-acetyl-3-O-(1-carboxylatovinyl)-alpha-D-glucosamine + NADPH <=> NADP(+) + UDP-N-acetyl-alpha-D-muramate  (intracellular)
   Genes: CPn0988 or MetaCyc_GHEY_1031_MONOMER

5. alpha-D-Glucose 6-phosphate ketol-isomerase, EC 5.3.1.9
   beta-D-fructofuranose 6-phosphate(2-) <=> alpha-D-glucose 6-phosphate(2-)  (intracellular)
   Genes: CPn1025 or MetaCyc_GHEY_1070_MONOMER

6. alpha-D-Glucose 1-phosphate 1,6-phosphomutase, EC 5.4.2.10, 5.4.2.2, 5.4.2.5, 5.4.2.6, 5.4.2.8
   alpha-D-glucose 6-phosphate(2-) <=> alpha-D-glucose 1-phosphate(2-)  (intracellular)

7. ATP:alpha-D-glucose-1-phosphate adenylyltransferase, EC 2.7.7.27
   H(+) + ATP + alpha-D-glucose 1-phosphate(2-) <=> diphosphate(3-) + ADP-D-glucose  (intracellular)
   Genes: CPn0607 or MetaCyc_GHEY_631_MONOMER

8. UTP:N-acetyl-alpha-D-glucosamine-1-phosphate uridylyltransferase, EC 2.7.7.23
   H(+) + diphosphate(3-) + UDP-N-acetyl-alpha-D-glucosamine(2-) <=> H(+) + UTP (3-) + N-acetyl-alpha-D-glucosamine 1-phosphate(2-)  (intracellular)
   Genes: CPn0856 or MetaCyc_GHEY_783_MONOMER

9. Acetyl-CoA:D-glucosamine-1-phosphate N-acetyltransferase, EC 2.3.1.157
   H(+) + CoA + N-acetyl-alpha-D-glucosamine 1-phosphate(2-) <=> acetyl-CoA(4-) + alpha-D-glucosamine 1-phosphate(1-)  (intracellular)

10. D-Glucosamine 1-phosphate 1,6-phosphomutase, EC 5.4.2.10, 5.4.2.2
   alpha-D-glucosamine 1-phosphate(1-) <=> 2-ammonio-2-deoxy-D-glucopyranose 6-phosphate(1-)  (intracellular)
   Genes: CPn0967 or MetaCyc_GHEY_1009_MONOMER

11. L-glutamine:D-fructose-6-phosphate isomerase (deaminating), EC 2.6.1.16
   L-glutamine zwitterion + beta-D-fructofuranose 6-phosphate(2-) <=> 2-ammonio-2-deoxy-D-glucopyranose 6-phosphate(1-) + L-glutamate  (intracellular)
   Genes: CPn0968 or MetaCyc_GHEY_1010_MONOMER

12. D-glucosamine-6-phosphate aminohydrolase (ketol isomerizing), EC 3.5.99.6
   H2O + 2-ammonio-2-deoxy-D-glucopyranose 6-phosphate(1-) <=> NH4(+) + beta-D-fructofuranose 6-phosphate(2-)  (intracellular)
   Genes: CPn0968

13. UTP:alpha-D-galactose-1-phosphate uridylyltransferase, EC 2.7.7.10
   H(+) + diphosphate(3-) + UDP-alpha-D-galactose <=> H(+) + UTP (3-) + alpha-D-galactose 1-phosphate(2-)  (intracellular)
   Genes: MetaCyc_GHEY_892_MONOMER

14. UTP:alpha-D-glucose-1-phosphate uridylyltransferase, EC 2.7.7.9
   H(+) + diphosphate(3-) + UDP-D-glucose(2-) <=> H(+) + UTP (3-) + alpha-D-glucose 1-phosphate(2-)  (intracellular)
   Genes: MetaCyc_GHEY_892_MONOMER

Genes: CPn1025, MetaCyc_GHEY_1070_MONOMER, CPn0056, MetaCyc_GHEY_56_MONOMER, CPn0968, MetaCyc_GHEY_1010_MONOMER, CPn0607, MetaCyc_GHEY_631_MONOMER, CPn0856, MetaCyc_GHEY_783_MONOMER, CPn0967, MetaCyc_GHEY_1009_MONOMER, CPn0571, MetaCyc_GHEY_590_MONOMER, CPn0988, MetaCyc_GHEY_1031_MONOMER, MetaCyc_GHEY_892_MONOMER

Subsystem: Amino sugar and nucleotide sugar metabolism